1261070.4 (emmamglass/Gardnerella_Pangenome): Reactions with no subsystem
Organism: Gardnerella vaginalis JCP8481B
97 reactions and 54 genes.
Identifiers like mro:MROS_1678 are KEGG genes, often of other species, which seem to stand in for this genome's matching genes.

reaction | equation | compartment | EC | gene rule | PMID
rxn15882_c: ATP:N-acetyl-D-glucosamine 1-phosphotransferase | ATP + N-Acetyl-beta-D-glucosamine <=> ADP + H+ + 2-acetamido-2-deoxy-1-O-phosphonato-alpha-D-glucopyranose | cytosol | 2.7.1.162 | mro:MROS_1678 | -
rxn14208_c: tRNA uridine 5-carboxymethylaminomethyl modification | Glycine + 5-Formyltetrahydrofolate + AH2 + tRNA containing s2U <=> Tetrahydrofolate + A + tRNA containing cnm5s2U + H2O | cytosol | - | drm:Dred_3324 or axe:P40_21685 | -
rxn03372_c: ATP:adenylylsulfate 3'-phosphotransferase | Adenylylselenate + ATP <=> 3'-Phosphoadenylylselenate + ADP + H+ | cytosol | 2.7.1.25 | pmob:HG718_01310 or abq:ABAZ39_06030 or rpe:RPE_1761 or gak:X907_0578 or azt:TSH58p_03810 | -
rxn16219_c: CTP,CTP,ATP:tRNA cytidylyl,cytidylyl,adenylyltransferase | tRNA precursor + ATP + 2 CTP <=> tRNA with a 3' CCA end + 3 PPi | cytosol | 2.7.7.72 | chu:CHU_2535 | -
rxn16223_c: ATP:tRNA adenylyltransferase | tRNA with a 3' CC + ATP <=> PPi + H+ + tRNA with a 3' CCA end | cytosol | 2.7.7.72 | chu:CHU_2535 | -
rxn16220_c: CTP:tRNA cytidylyltransferase | CTP + tRNA precursor <=> tRNA with a 3' cytidine + PPi | cytosol | 2.7.7.72 | chu:CHU_2535 | -
rxn16221_c: CTP:tRNA cytidylyltransferase | CTP + tRNA with a 3' cytidine <=> tRNA with a 3' CC + PPi + H+ | cytosol | 2.7.7.72 | chu:CHU_2535 | -
rxn34708_c: biotin carboxylase | Holo-[carboxylase] + ATP + H2CO3 <=> Carboxybiotin-carboxyl-carrier protein + ADP + Phosphate + H+ | cytosol | 6.3.4.14 | gva:HMPREF0424_1199 | -
rxn14402_c: acyl-ACP:1-acyl-sn-glycerol-3-phosphate 2-O-acyltransferase | Acyl-[acyl-carrier protein] + 1-Acyl-sn-glycerol 3-phosphate <=> ACP + 1,2-diacyl-sn-glycerol 3-phosphate | cytosol | 2.3.1.51 | gva:HMPREF0424_0688 or air:NCTC12972_01129 | -
rxn07123_c: glycoprotein-phosphatidylinositol phosphatidohydrolase | H2O <=> 1,2-diacyl-sn-glycerol 3-phosphate | cytosol | 3.1.4.50 | - | -
rxn31460_c: Butyryl [Acyl Carrier Protein] Malonyl [Acyl Carrier Protein] C Acyltransferase Decarboxylating | 18 H+ + 15 Butyryl-ACP + 4 Malonyl-acyl-carrierprotein- <=> 4 CO2 + 4 3-Oxohexanoyl-[acp] + 15 ACP | cytosol | - | - | -
rxn08547_c: glycerol-3-phosphate acyltransferase (C14:0) | Glycerol-3-phosphate + Myristoyl-ACP <=> 1-tetradecanoyl-sn-glycerol 3-phosphate + ACP | cytosol | 2.3.1.15 | - | -
rxn08084_c: 1-tetradecanoyl-sn-glycerol 3-phosphate O-acyltransferase (n-C14:0) | 1-tetradecanoyl-sn-glycerol 3-phosphate + H+ + Myristoyl-ACP <=> 1,2-ditetradecanoyl-sn-glycerol 3-phosphate + ACP | cytosol | 2.3.1.51 | - | -
rxn41635_c | Stearoyl-[acyl-carrier protein] + 1-octadecanoyl-sn-glycerol 3-phosphate <=> ACP + (2R)-2,3-bis(octadecanoyloxy)propyl phosphate | cytosol | - | - | -
rxn08295_c: diacylglycerol kinase (n-C14:0) | ATP + 1,2-Diacyl-sn-glycerol ditetradecanoyl <=> 1,2-ditetradecanoyl-sn-glycerol 3-phosphate + ADP | cytosol | 2.7.1.107 | - | -
rxn08307_c: CDP-diacylglycerol synthetase (n-C14:0) | CTP + 1,2-ditetradecanoyl-sn-glycerol 3-phosphate <=> PPi + H+ + CDP-1,2-ditetradecanoylglycerol | cytosol | 2.7.7.41 | - | -
rxn09109_c: Phosphatidylglycerol synthase (n-C14:0) | CDP-1,2-ditetradecanoylglycerol + Glycerol-3-phosphate <=> Phosphatidylglycerophosphate ditetradecanoyl + CMP | cytosol | 2.7.8.5 | - | -
lipid_rxn: Lipid composition | 0.005 Phosphatidylglycerophosphate ditetradecanoyl + 0.005 Phosphatidylglycerophosphate dihexadecanoyl + 0.005 Phosphatidylglycerol dioctadecanoyl + 0.005 Diglucosyl-1,2 dipalmitoylglycerol + 0.005 Diglucosyl-1,2 dimyristoylglycerol + 0.005 Monoglucosyl-1,2 dipalmitoylglycerol + 0.005 Monoglucosyl-1,2 dimyristoylglycerol => Lipid | cytosol | - | - | -
biomass_GmNeg: Biomass Reaction | 0.4 Protein biosynthesis + 0.15 RNA transcription + 0.05 DNA replication + 0.05 Lipid + 0.2 Cofactor Pool + 20 H2O + 20 ATP => Biomass + 20 ADP + 20 Phosphate | cytosol | - | - | -
rxn31792_c: (S)-2-Aceto-2-hydroxybutanoate pyruvate-lyase (carboxylating) | 2-Oxobutyrate + 2-Hydroxyethyl-ThPP <=> 2-Aceto-2-hydroxybutanoate + TPP | cytosol | 2.2.1.6 | gva:HMPREF0424_1043 | -
rxn34626_c: (S)-2-Acetolactate pyruvate-lyase (carboxylating) | 2-Hydroxyethyl-ThPP + Pyruvate <=> (2S)-2-hydroxy-2-methyl-3-oxobutanoate + TPP | cytosol | 2.2.1.6 | gva:HMPREF0424_1043 | -
rxn33391_c: 2-Acetolactate pyruvate-lyase (carboxylating) | Pyruvate + 2-Hydroxyethyl-ThPP <=> TPP + ALCTT | cytosol | 2.2.1.6 | gva:HMPREF0424_1043 | -
rxn16439_c: L-lysine:[tRNA(Ile2)]-cytidine34 ligase (AMP-forming) | [tRNA(Ile2)]-cytidine34 + L-Lysine + ATP <=> [tRNA(Ile2)]-lysidine34 + H2O + PPi + AMP | cytosol | 6.3.4.19 | gva:HMPREF0424_1134 | -
rxn02875_c: N-Acetylmuramoyl-Ala amidohydrolase | N-Acetylmuramoyl-Ala + H2O <=> N-Acetyl-D-muramoate + L-Alanine | cytosol | 3.5.1.28 | lagl:BEN83_03485 or cth:Cthe_0605 or aur:HMPREF9243_1865 | -
protein_rxn: Protein biosynthesis | 0.5 L-Alanine + 0.25 L-Arginine + 0.5 L-Asparagine + 0.5 L-Aspartate + 0.05 L-Cysteine + 0.25 L-Glutamine + 0.5 L-Glutamate + 0.5 Glycine + 0.05 L-Histidine + 0.5 L-Isoleucine + 0.5 L-Leucine + 0.5 L-Lysine + 0.25 L-Methionine + 0.5 L-Phenylalanine + 0.25 L-Proline + 0.5 L-Serine + 0.5 L-Threonine + 0.05 L-Tryptophan + 0.25 L-Tyrosine + 0.5 L-Valine + H2O + 20 ATP => Protein biosynthesis + 20 ADP + 20 Phosphate | cytosol | - | - | -
rxn05296_c: Protein synthesis (B. subtilis) | 0.4928 L-Glutamate + 0.7723 Glycine + 0.5051 L-Alanine + 0.6114 L-Lysine + 0.2801 L-Aspartate + 0.3653 L-Arginine + 0.4928 L-Glutamine + 0.4091 L-Serine + 0.2145 L-Methionine + 0.1028 L-Tryptophan + 0.3329 L-Phenylalanine + 0.2097 L-Tyrosine + 0.1073 L-Cysteine + 0.6555 L-Leucine + 0.1546 L-Histidine + 0.3041 L-Proline + 0.2801 L-Asparagine + 0.5807 L-Valine + 0.3526 L-Threonine + 0.5107 L-Isoleucine <=> Protein | cytosol | - | - | -
rxn05787_c: rxn05787 | Protein <=> L-Glutamyl-tRNA-Glu | cytosol | - | - | -
rxn13032_c: Glutamyl-tRNA synthetase, mitochondrial | ATP + L-Glutamate <=> PPi + AMP + L-Glutamyl-tRNA-Glu | cytosol | - | - | -
rxn31475_c: L Glutamate Trna Glu Ligase Amp Forming | 33 ATP + 26 L-Glutamate + 12 tRNA-Glu <=> 22 PPi + 43 AMP + 39 H+ + 6 L-Glutamyl-tRNA-Glu | cytosol | - | - | -
rxn26310_c: Pled | 2 GTP <=> cdiGMP + 2 PPi + 2 H+ | cytosol | 2.7.7.65 | pcay:FRD00_28285 or gba:J421_2715 or mbu:Mbur_1899 or bmx:BMS_2753 | -
rxn32810_c: 3'(2'),5'-BISPHOSPHATE-NUCLEOTIDASE-RXN | Adenosine 3-5-bisphosphate + H2O => Phosphate + AMP | cytosol | 3.1.3.7 | dal:Dalk_2742 or kst:KSMBR1_2007 or gva:HMPREF0424_0442 | -
rxn15043_c: (Deoxyribonucleotide)n:5'-phospho-(deoxyribonucleotide)m ligase (AMP-forming, NMN-forming) | DNA 5'-phosphate + NAD <=> Nicotinamide ribonucleotide + DNA + AMP | cytosol | 6.5.1.2 | gva:HMPREF0424_0781 or rum:CK1_05510 or rmc:RMONA_03735 | -
rxn15042_c: (Deoxyribonucleotide)n:5'-phospho-(deoxyribonucleotide)m ligase (AMP-forming) | DNA 5'-phosphate + ATP <=> PPi + AMP + DNA | cytosol | 6.5.1.1 | pek:FFJ24_021275 | -
rxn33241_c: O3-Acetyl-L-serine acetate-lyase (adding hydrogen sulfide) | H2S2O3 + O-Acetyl-L-serine + trdrd <=> Acetate + Sulfite + H+ + L-Cysteine + trdox | cytosol | 2.5.1.47, 2.5.1.49 | gva:HMPREF0424_0640 or gvg:HMPREF0421_21031 or pfla:Pflav_073950 | -
rxn33734_c: RXN-1408 | Acetate + indol => 2 H+ + Indoleacetate | cytosol | - | - | -
rxn13428_c: biotin-synthase--ala-L-producing | Dethiobiotin + 2 S-Adenosyl-L-methionine + L-Cysteine => L-Alanine + 2 L-Methionine + BIOT + 2 Deoxyadenosine | cytosol | - | - | -
cofactor_rxn: Cofactor Pool | 0.005 Mn2+ + 0.005 Na+ + 0.005 Ca2+ + 0.005 Fe2+ + 0.005 K+ + 0.005 BIOT + 0.005 PAN + 0.005 Pyridoxol + 0.005 Folate + 0.005 Nicotinamide + 0.005 ABEE + 0.005 Riboflavin + 0.005 Thiamin + 0.005 Co2+ + 0.005 Mg + 0.005 Cl- + 0.005 Acetyl-CoA + 0.0005 CoA + 0.0005 FAD + 0.005 NAD + 0.005 NADH + 0.005 NADP + 0.005 NADPH + 0.005 ATP + 0.005 ADP + 0.5 Phosphate + 0.005 PPi + 0.005 GTP + 0.005 GDP => Cofactor Pool | cytosol | - | - | -
rxn10089_c: biotin synthase (ala-L producing) | L-Cysteine + Dethiobiotin => L-Alanine + 2 H+ + BIOT | cytosol | - | - | -
rxn32425_c: Cyanoglycoside glucohydrolase | Cyanoglycoside + H2O <=> Cyanohydrin + D-Glucose | cytosol | 3.2.1.21 | now:GBF35_11770 | -
rxn06485_c: tRNA-guanine:queuine tRNA-ribosyltransferase | Base Q + tRNA guanine <=> tRNA queuine + Guanine | cytosol | 2.4.2.29 | gva:HMPREF0424_1343 | -
rxn06522_c: Monocarboxylic acid amide amidohydrolase | Monocarboxylic acid amide + H2O <=> Carboxylic acid + NH3 | cytosol | 3.5.1.4 | lagg:B0E33_10030 | -
rxn32605_c: dTDPglucose 4-epimerase | dTDPglucose <=> dTDP-galactose | cytosol | 5.1.3.2 | gva:HMPREF0424_1119 | -
rxn06620_c: Dolichyl-Diphosphooligosaccharide:Protein-L-Asparagine Oligopolysaccharidotransferase | Protein asparagine + Oligosaccharide-PP-Dol <=> Glycoprotein with the oligosaccharide chain attached by N-glycosyl linkage to protein L-asparagine + Dolichyl diphosphate | cytosol | 2.4.1.119, 2.4.99.18 | ndv:NDEV_0103 | -
rxn35355_c: Glucose 6-Phosphate Dehydrogenase (G6P-A) | NADP + 6-O-phosphonato-alpha-D-glucopyranose <=> NADPH + H+ + 6-phospho-D-glucono-1-5-lactone | cytosol | 1.1.1.49 | gva:HMPREF0424_0185 | -
rxn03264_c: Atp:L-Selenomethione S-Adenosyltransferase | H2O + ATP + Selenomethionine <=> Se-Adenosylselenomethionine + Phosphate + PPi + H+ | cytosol | 2.5.1.6 | gva:HMPREF0424_0913 | -
rxn21936_c: Os03g0599800 protein | UDP-L-arabinofuranose <=> UDP-L-arabinose | cytosol | 5.4.99.30 | lacy:A4V08_23345 | -
rxn33497_c: Fructokinase | ATP + D-Fructose <=> ADP + H+ + D-fructose-6-phosphate | cytosol | 2.7.1.1, 2.7.1.4 | gva:HMPREF0424_0462 | -
rxn31229_c: 1,4-alpha-glucan branching enzyme / starch branching enzyme class II (SBE2-1) | 2 Amylose <=> Starch | cytosol | 2.4.1.18 | gva:HMPREF0424_0597 | -
rxn34305_c: [matodextrin has been excluded, C unbalanced]beta-amylase (BMY1) / 1,4-alpha-D-glucan maltohydrolase | H2O + Starch <=> Maltose | cytosol | 3.2.1.2 | gva:HMPREF0424_0609 or gva:HMPREF0424_1294 or hea:HL652_19300 | -
rxn31228_c: Alpha-Amylase, Amy3, Putative / 1,4-Alpha-D-Glucan Glucanohydrolase, Putative | Starch <=> Dextrin | cytosol | 3.2.1.1 | gva:HMPREF0424_0609 or gva:HMPREF0424_1294 | -
rxn34303_c: Isomaltase | Dextrin + 2 H2O <=> 2 ALPHA-D-GLUCOSE | cytosol | 3.2.1.10 | gva:HMPREF0424_1332 | -
rxn15596_c: R06199 | H2O + Dextrin <=> ALPHA-D-GLUCOSE | cytosol | 3.2.1.10, 3.2.1.3 | gva:HMPREF0424_1332 | -
rxn33894_c: ADP Glucose Pyrophosphorylase | 50 ATP + 50 Glucose-1-phosphate <=> 50 ADP + 50 PPi + Starch | cytosol | 2.7.7.27 | - | -
rxn31430_c: Atp R Mevalonate 5 Phosphotransferase | 9 ATP + 2 Mevalonic acid => 9 5-phosphomevalonate + 9 ADP + 11 H+ | cytosol | - | gva:HMPREF0424_0312 | -
rxn31476_c: R05617_c | 14 Farnesylfarnesylgeraniol + 37 1-4-Dihydroxy-2-naphthoate <=> 47 2dmmq7 + 27 CO2 + 14 PPi + 135 H+ | cytosol | - | gva:HMPREF0424_0615 | -
rxn10281_c: myristoyl-UDP-glucosyltransferase (monoglucosyl) | 1,2-Diacyl-sn-glycerol ditetradecanoyl + UDP-glucose <=> Monoglucosyl-1,2 dimyristoylglycerol + UDP | cytosol | - | - | -
rxn10272_c: myristoyl-UDP-glucosyltransferase (diglucosyl) | UDP-glucose + Monoglucosyl-1,2 dimyristoylglycerol <=> Diglucosyl-1,2 dimyristoylglycerol + UDP | cytosol | - | - | -
rxn07060_c: rxn07060 | H2O => L-Serine | cytosol | 3.2.1.110 | - | -
rxn31730_c: L-serine:tRNASec ligase (AMP-forming) | tRNA(Sec) + ATP + L-Serine <=> L-Seryl-tRNA(Sec) + 2 ADP + PPi + AMP | cytosol | 6.1.1.11 | gvg:HMPREF0421_20415 | -
rxn05281_c: Phosphatidylserine Synthase, Yeast-Specific | L-Serine + 0.01 CDP-diacylglycerol <=> CMP + H+ + 0.01 ps_BS | cytosol | - | - | -
dna_rxn: DNA replication | dATP + 0.5 dCTP + TTP + 0.5 dGTP + 4 ATP + H2O => DNA replication + 4 ADP + 4 Phosphate + PPi | cytosol | - | - | -
rxn05017_c: acyl-CoA:malonyl-CoA C-acyltransferase (decarboxylating, oxoacyl- | Dihydromonacolin L => 11 NADPH + S-Adenosyl-L-methionine + Acetyl-CoA + 10 H+ + 8 Malonyl-CoA | cytosol | 2.3.1.161 | - | -
rxn07214_c: S-adenosyl-L-methionine:rRNA (guanine-N2-)-methyltransferase | rRNA + S-Adenosyl-L-methionine <=> rRNA containing N2-methylguanine + S-Adenosyl-homocysteine | cytosol | 2.1.1.171, 2.1.1.172, 2.1.1.173 | dsf:UWK_00711 or pdm:ADU72_1581 or gva:HMPREF0424_0321 or gva:HMPREF0424_0582 or lxy:O159_26620 | -
rxn11548_c: S-Adenosyl-L-methionine:tRNA (guanine-N1-)-methyltransferase | S-Adenosyl-L-methionine + tRNA guanine <=> tRNA containing N1-methylguanine + S-Adenosyl-homocysteine + H+ | cytosol | - | gva:HMPREF0424_0323 | -
rxn23650_c: Glycine/Sarcosine/Dimethylglycine N-Methyltransferase | 3 S-Adenosyl-L-methionine + Glycine <=> BET + 3 S-Adenosyl-homocysteine + 3 H+ | cytosol | 2.1.1.162 | - | -
rxn10106_c: Fatty acid oxidation (octadecanoate) | 8 NADH + PPi + AMP + 9 Acetyl-CoA + 9 H+ + 8 FADH2 => ocdca + 8 H2O + ATP + 8 NAD + 9 CoA + 8 FAD | cytosol | - | - | -
rxn09149_c: Phospholipase A2 (phosphatidate, n-C18:0) (periplasm) | H2O + 1,2-dioctadecanoyl-sn-glycerol 3-phosphate <=> 1-octadecanoyl-sn-glycerol 3-phosphate + 2 H+ + ocdca | cytosol | 3.1.1.4 | - | -
rxn10213_c: stearoyl-1-acylglycerol-3-phosphate O-acyltransferase | strcoa + H+ + 1-octadecanoyl-sn-glycerol 3-phosphate <=> CoA + 1,2-dioctadecanoyl-sn-glycerol 3-phosphate | cytosol | 2.3.1.51 | - | -
rxn08224_c: cardiolipin hydrolase (periplasm, n-C18:0) | cardiolipin tetraoctadecanoyl + H2O <=> 1,2-dioctadecanoyl-sn-glycerol 3-phosphate + Phosphatidylglycerol dioctadecanoyl | cytosol | - | - | -
rxn09106_c: phosphatidylglycerol phosphate phosphatase (n-C18:0) | Phosphatidylglycerophosphate dioctadecanoyl + H2O <=> Phosphatidylglycerol dioctadecanoyl + Phosphate + H+ | cytosol | 3.1.3.27 | - | -
rxn08231_c: cardiolipin synthase (periplasmic, n-C18:0) | 2 Phosphatidylglycerol dioctadecanoyl <=> Glycerol + cardiolipin tetraoctadecanoyl | cytosol | - | - | -
rxn09468_c: Fatty acid oxidation (double bond on even num. carbon), peroxisomal | Octadecenoyl-CoA + 8 H2O + 8 NAD + NADPH + 8 O2 + 8 CoA <=> 8 NADH + NADP + 9 Acetyl-CoA + 8 H2O2 + 8 H+ | cytosol | - | - | -
rxn11258_c: para-aminobenzoate synthetase component II | L-Glutamine + Chorismate => Pyruvate + L-Glutamate + H+ + ABEE | cytosol | - | - | -
rxn10737_c: CDP diacylglycerol inositon 3-phosphatidyltransferase | CDP-1,2-dihexadecanoylglycerol + L-Inositol <=> CMP + H+ + 1-Phosphatidyl-myo-inositol | cytosol | - | - | -
rxn10633_c: phospholipase C | H2O + 1-Phosphatidyl-myo-inositol <=> H+ + Inositol 1-phosphate + 1,2-Diacyl-sn-glycerol dihexadecanoyl | cytosol | - | - | -
rxn10280_c: palmitoyl-UDP-glucosyltransferase (monoglucosyl) | 1,2-Diacyl-sn-glycerol dihexadecanoyl + UDP-glucose <=> Monoglucosyl-1,2 dipalmitoylglycerol + UDP | cytosol | - | - | -
rxn10271_c: palmitoyl-UDP-glucosyltransferase (diglucosyl) | UDP-glucose + Monoglucosyl-1,2 dipalmitoylglycerol <=> Diglucosyl-1,2 dipalmitoylglycerol + UDP | cytosol | - | - | -
rxn30131_c: Glycerophosphodiester phosphodiesterase GDE1 | H2O => Choline + Glycerol-3-phosphate | cytosol | - | - | -
rxn09111_c: Phosphatidylglycerol synthase (n-C16:0) | Glycerol-3-phosphate + CDP-1,2-dihexadecanoylglycerol <=> Phosphatidylglycerophosphate dihexadecanoyl + CMP | cytosol | 2.7.8.5 | - | -
rxn09113_c: Phosphatidylglycerol synthase (n-C18:0) | Glycerol-3-phosphate + CDP-1,2-dioctadecanoylglycerol <=> CMP + Phosphatidylglycerophosphate dioctadecanoyl | cytosol | 2.7.8.5 | - | -
rxn11744_c: choline oxidase | H2O + 2 O2 + Choline => 2 H2O2 + H+ + BET | cytosol | 1.1.3.17 | - | -
rxn13007_c: Dihydroxy-acid dehydratase, mitochondrial | 3-Methyl-2-oxobutanoate => 2-Oxo-3-hydroxyisovalerate | cytosol | - | - | -
rna_rxn: RNA transcription | 0.5 CTP + 0.5 UTP + 2 ATP + 0.5 GTP + H2O => RNA transcription + 2 ADP + 2 Phosphate + PPi | cytosol | - | - | -
rxn05263_c: Minor Teichoic Acid Synthesis (N=30) | 30 UDP-N-acetyl-D-galactosamine + 30 H2O + 30 UDP-glucose <=> tcam + 30 UDP + 60 H+ + 30 UMP | cytosol | - | - | -
rxn10197_c: TECA4S | H2O + 30 UDP-glucose + 30 UDP-N-acetyl-D-galactosamine <=> 30 UDP + 30 H+ + 30 UMP + tcam | cytosol | - | - | -
rxn23024_c: Pyridoxal 5'-Phosphate Synthase (Glutamine Hydrolyzing) | NH3 + ribose-5-phosphate + Glyceraldehyde3-phosphate => 4 H2O + Phosphate + Pyridoxal phosphate + H+ | cytosol | 4.3.3.6 | - | -
rxn06477_c: rxn06477 | Cycloartenol <=> Zymosterol | cytosol | - | - | -
rxn03190_c: rxn03190 | 2 CO2 + Zymosterol => 6 NADPH + 6 O2 + 6 H+ | cytosol | 1.1.1.170, 1.1.1.270, 1.14.13.72 | - | -
rxn31388_c: Urea Amidohydrolase | 2 H2O + 2 Urea => 2 CO2 + 3 NH3 | cytosol | - | - | -
rxn20059_c: Lysdh | NAD + L-Lysine => NADH + NH3 + 2 H+ + delta1-Piperideine-6-L-carboxylate | cytosol | 1.4.1.18 | - | -
rxn11223_c: dihydrodipicolinate reductase | delta1-Piperideine-6-L-carboxylate + NADP => NADPH + H+ + Dihydrodipicolinate | cytosol | - | - | -
rxn30653_c: DIHYDRODIPICSYN-RXN | Dihydrodipicolinate => Pyruvate + L-Aspartate4-semialdehyde | cytosol | - | - | -
rxn09458_c: stearoyl-CoA desaturase (n-C18:0CoA -> n-C18:1CoA) | NADPH + O2 + 2 H+ + strcoa <=> 2 H2O + NADP + Octadecenoyl-CoA | cytosol | - | - | -
rxn16597_c: Nitrite:Nitrite Oxidoreductase | 3 Nitrite <=> Nitrate + 2 NO + H2O + H+ | cytosol | 1.7.6.1 | - | -
rxn03991_c: nitric oxide, NADPH2:oxygen oxidoreductase | NADPH + 2 O2 + 2 NO => NADP + H+ + 2 Nitrate | cytosol | 1.14.12.17 | - | -
rxn41785_c | NAD + 2 Formate + 2 Oxidized-ferredoxins <=> NADH + 2 CO2 + H+ + 2 Reduced-ferredoxins | cytosol | 1.17.1.11 | - | -
rxn41598_c | 40 H2O + 40 ATP + N2 + 12 Reduced-ferredoxins <=> 40 ADP + 40 Phosphate + 2 NH3 + 26 H+ + 3 H2 + 12 Oxidized-ferredoxins | cytosol | 1.18.6.2 | - | -

Genes: mro:MROS_1678, drm:Dred_3324, axe:P40_21685, pmob:HG718_01310, abq:ABAZ39_06030, rpe:RPE_1761, gak:X907_0578, azt:TSH58p_03810, dsf:UWK_00711, pdm:ADU72_1581, gva:HMPREF0424_0321, gva:HMPREF0424_0582, lxy:O159_26620, gva:HMPREF0424_1332, chu:CHU_2535, gva:HMPREF0424_1199, gva:HMPREF0424_0688, air:NCTC12972_01129, gva:HMPREF0424_0609, gva:HMPREF0424_1294, hea:HL652_19300, gva:HMPREF0424_1043, gva:HMPREF0424_1134, lagl:BEN83_03485, cth:Cthe_0605, aur:HMPREF9243_1865, pcay:FRD00_28285, gba:J421_2715, mbu:Mbur_1899, bmx:BMS_2753, dal:Dalk_2742, kst:KSMBR1_2007, gva:HMPREF0424_0442, gva:HMPREF0424_0781, rum:CK1_05510, rmc:RMONA_03735, gva:HMPREF0424_0640, gvg:HMPREF0421_21031, pfla:Pflav_073950, now:GBF35_11770, gva:HMPREF0424_1343, lagg:B0E33_10030, pek:FFJ24_021275, gva:HMPREF0424_1119, gvg:HMPREF0421_20415, ndv:NDEV_0103, gva:HMPREF0424_0185, gva:HMPREF0424_0913, lacy:A4V08_23345, gva:HMPREF0424_0462, gva:HMPREF0424_0597, gva:HMPREF0424_0312, gva:HMPREF0424_0323, gva:HMPREF0424_0615